bg11-EX_photon_e127.48-EX_fe2_e6.61eminus05-EX_fe3_e6.02eminus05-no_Fe_30Context_Model (extrevaro/e-merlin): Porphyrin and chlorophyll metabolism
Organism: an organism or community that the file does not name
20 reactions and 19 genes.
The model file names no subsystems; reactions are grouped by the subsystem or pathway that their identifiers have in BiGG, VMH, KEGG or MetaCyc, so a group may be only a fragment of its pathway.

1. Cob(I)yrinic acid a,c-diamide adenosyltransferase, EC 2.5.1.17
   ATP C10H12N5O13P3 + H+ + Cob(I)yrinate a,c diamide => Adenosyl cobyrinate diamide + Inorganic triphosphate  (cytosol)
   Genes: SGL_RS08905

2. Precorrin-6A reductase, EC 1.3.1.54
   H+ + NADPH + Precorrin 6A => NADP+ + Precorrin 6B  (cytosol)
   Genes: SGL_RS02595

3. Precorrin-6Y C5,15-methyltransferase (decarboxylating), EC 2.1.1.132
   2 S-Adenosyl-L-methionine + Precorrin 6B => 2 H+ + CO2 + 2 S-Adenosyl-L-homocysteine + Precorrin 8  (cytosol)
   Genes: SGL_RS07105 or SGL_RS15745

4. Mg-protoporphyrin IX magnesium-lyase, EC 6.6.1.1
   H2O + ATP C10H12N5O13P3 + Magnesium + Protoporphyrin <=> ADP C10H12N5O10P2 + 3 H+ + Phosphate + Magnesium protoporphyrin  (cytosol)
   Genes: SGL_RS02940 and SGL_RS04275 and SGL_RS04915

5. S-adenosyl-L-methionine magnesium-protoporphyrin-IX O-methyltransferase, EC 2.1.1.11
   S-Adenosyl-L-methionine + Magnesium protoporphyrin => S-Adenosyl-L-homocysteine + Magnesium protoporphyrin monomethyl ester  (cytosol)
   Genes: SGL_RS16610

6. magnesium-protoporphyrin-IX 13-monomethyl ester,NADPH oxygen oxidoreductase (hydroxylating), EC 1.14.13.81
   H+ + NADPH + O2 + Magnesium protoporphyrin monomethyl ester => H2O + NADP+ + 13(1)-Hydroxy-magnesium-protoporphyrin IX 13-monomethyl ester  (cytosol)
   Genes: SGL_RS01895 or SGL_RS10390

7. Magnesium-protoporphyrin-IX 13-monomethyl ester,NADPH oxygen oxidoreductase (hydroxylating), EC 1.14.13.81
   H+ + NADPH + O2 + 13(1)-Hydroxy-magnesium-protoporphyrin IX 13-monomethyl ester => 2 H2O + NADP+ + 13(1)-Oxo-magnesium-protoporphyrin IX 13-monomethyl ester  (cytosol)
   Genes: SGL_RS01895 or SGL_RS10390

8. Magnesium-protoporphyrin-IX 13-monomethyl ester NADPH oxygen oxidoreductase (hydroxylating), EC 1.14.13.81
   H+ + NADPH + O2 + 13(1)-Oxo-magnesium-protoporphyrin IX 13-monomethyl ester => 2 H2O + NADP+ + Divinylprotochlorophyllide  (cytosol)
   Genes: SGL_RS01895 or SGL_RS10390

9. Divinyl protochlorophyllide a 8-vinyl-reductase, EC 1.3.1.75
   H+ + NADPH + Divinylprotochlorophyllide => NADP+ + Protochlorophyllide  (cytosol)
   Genes: SGL_RS12255

10. Protochlorophyllide oxidoreductase, EC 1.3.1.33
   H+ + NADPH + Protochlorophyllide => NADP+ + Chlorophyllide a  (cytosol)
   Genes: SGL_RS15440

11. Chlorophyll a synthase, EC 2.5.1.62
   H+ + Chlorophyllide a + Phytyl diphosphate => Diphosphate + Chlorophyll a  (cytosol)
   Genes: SGL_RS13885

12. magnesium-protoporphyrin-IX 13-monomethyl ester,NADPH
   NADP+ + 13(1)-Oxo-magnesium-protoporphyrin IX 13-monomethyl ester => H+ + NADPH + Divinylprotochlorophyllide  (cytosol)
   Genes: SGL_RS14820

13. Magnesium-protoporphyrin-IX 13-monomethyl ester,NADPH
   NADP+ + 13(1)-Hydroxy-magnesium-protoporphyrin IX 13-monomethyl ester => H+ + NADPH + 13(1)-Oxo-magnesium-protoporphyrin IX 13-monomethyl ester  (cytosol)
   Genes: SGL_RS14820

14. magnesium-protoporphyrin-IX 13-monomethyl ester,NADPH h2o oxidoreductase (hydroxylating)
   H2O + NADP+ + Magnesium protoporphyrin monomethyl ester => H+ + NADPH + 13(1)-Hydroxy-magnesium-protoporphyrin IX 13-monomethyl ester  (cytosol)
   Genes: SGL_RS14820

15. Precorrin-2 C20-methyltransferase, EC 2.1.1.130
   S-Adenosyl-L-methionine + Dihydrosirohydrochlorin => H+ + S-Adenosyl-L-homocysteine + Precorrin 3 A  (cytosol)
   Genes: SGL_RS07635

16. Precorrin 3A + Oxygen <=> Precorrin 3B
   H+ + 0.5 O2 + Precorrin 3 A => Precorrin 3B  (cytosol)

17. Precorrin-3B C17-methyltransferase, EC 2.1.1.131
   S-Adenosyl-L-methionine + Precorrin 3B => 3 H+ + S-Adenosyl-L-homocysteine + Precorrin 4  (cytosol)
   Genes: SGL_RS03425

18. Precorrin-4 C11-methyltransferase, EC 2.1.1.133
   S-Adenosyl-L-methionine + Precorrin 4 => H+ + S-Adenosyl-L-homocysteine + Precorrin 5  (cytosol)
   Genes: SGL_RS02505

19. Hydrogenobyrinate  <=> Hydrogenobyrinate a,c diamide
   H2O + 2 ATP C10H12N5O13P3 + Reduced ferredoxin + 2 L-Glutamine + Hydrogenobyrinate => 2 ADP C10H12N5O10P2 + H+ + Diphosphate + 2 L-Glutamate + Oxidized ferredoxin + Hydrogenobyrinate a,c diamide  (cytosol)
   Genes: SGL_RS04180

20. Uroporphyrinogen decarboxylase (uroporphyrinogen I), EC 4.1.1.37
   4 H+ + Uroporphyrinogen I => 4 CO2 + Coproporphyrinogen I  (cytosol)
   Genes: SGL_RS16675